A KEGG organism pathway
Organism: Paenalkalicoccus suaedae (Prokaryotes > Bacteria > Bacilli > Paenalkalicoccus) (part 4 of 7)
The steps and any description are KEGG's general ones. This genome's genes are matched to them by orthology.

[Reaction sequence 53]
7. Coproporphyrinogen III <=> Coproporphyrin III. Coproporphyrinogen III + 3 Oxygen <=> Coproporphyrin III + 3 Hydrogen peroxide (R04178, EC 1.3.3.15). Catalysed by protoporphyrinogen/coproporphyrinogen III oxidase: hemY.
8. Coproporphyrin III <=> Fe-coproporphyrin III. Fe-coproporphyrin III + 2 H+ <=> Coproporphyrin III + Fe2+ (R11329, EC 4.99.1.9). Catalysed by protoporphyrin/coproporphyrin ferrochelatase: hemH.
9. Fe-coproporphyrin III <=> Heme. Fe-coproporphyrin III + 2 Hydrogen peroxide <=> Heme + 2 CO2 + 4 H2O (R11522, EC 1.3.98.5). Catalysed by hydrogen peroxide-dependent heme synthase: FLK61_40270.

[Reaction sequence 54 (genes listed for only part of it)]
1. Sulfur-carrier protein <=> Adenylyl-[sulfur-carrier protein]. Sulfur-carrier protein + ATP <=> Adenylyl-[sulfur-carrier protein] + Diphosphate (R07459, EC 2.7.7.73). Catalysed by sulfur carrier protein ThiS adenylyltransferase: FLK61_23705.
2. Adenylyl-[sulfur-carrier protein] <=> Thiocarboxy-[sulfur-carrier protein]. [Enzyme]-S-sulfanylcysteine + Adenylyl-[sulfur-carrier protein] + Reduced acceptor <=> AMP + Thiocarboxy-[sulfur-carrier protein] + [Enzyme]-cysteine + Acceptor (R07461, EC 2.8.1.4). Catalysed by tRNA uracil 4-sulfurtransferase: thiI (FLK61_35980).
3. New starting compound: Glycine <=> Iminoglycine. Glycine + Oxygen <=> Iminoglycine + Hydrogen peroxide (R07463, EC 1.4.3.19). Catalysed by glycine oxidase: FLK61_23690.
4. 1-Deoxy-D-xylulose 5-phosphate + Iminoglycine + Thiocarboxy-[sulfur-carrier protein] <=> 2-[(2R,5Z)-2-Carboxy-4-methylthiazol-5(2H)-ylidene]ethyl phosphate. 1-Deoxy-D-xylulose 5-phosphate + Iminoglycine + Thiocarboxy-[sulfur-carrier protein] <=> 2-[(2R,5Z)-2-Carboxy-4-methylthiazol-5(2H)-ylidene]ethyl phosphate + Sulfur-carrier protein + 2 H2O (R10247, EC 2.8.1.10). Catalysed by thiazole synthase: FLK61_23700.
5. 2-[(2R,5Z)-2-Carboxy-4-methylthiazol-5(2H)-ylidene]ethyl phosphate <=> 2-(2-Carboxy-4-methylthiazol-5-yl)ethyl phosphate (R09977, EC 5.3.99.10). Catalysed by thiazole tautomerase (transcriptional regulator TenI): FLK61_23685.
6. New starting compound: Aminoimidazole ribotide <=> 4-Amino-2-methyl-5-(phosphooxymethyl)pyrimidine. Reaction R03472. No gene is listed for this step.
7. 4-Amino-2-methyl-5-(phosphooxymethyl)pyrimidine <=> 4-Amino-5-hydroxymethyl-2-methylpyrimidine diphosphate. Reaction R04509 (thiD), as in step 3 of reaction sequence 35.
8. 4-Amino-5-hydroxymethyl-2-methylpyrimidine diphosphate + 2-(2-Carboxy-4-methylthiazol-5-yl)ethyl phosphate <=> Thiamin monophosphate. 4-Amino-5-hydroxymethyl-2-methylpyrimidine diphosphate + 2-(2-Carboxy-4-methylthiazol-5-yl)ethyl phosphate <=> Thiamin monophosphate + Diphosphate + CO2 (R10712, EC 2.5.1.3). Catalysed by thiamine-phosphate pyrophosphorylase: FLK61_27690.
9. Thiamin monophosphate <=> Thiamin diphosphate. Reaction R00617. No gene is listed for this step.

[Reaction sequence 55]
1. L-Glutamine <=> Carbamoyl phosphate. 2 ATP + L-Glutamine + HCO3- + H2O <=> 2 ADP + Orthophosphate + L-Glutamate + Carbamoyl phosphate (R00575, EC 6.3.5.5). Catalysed by carbamoyl-phosphate synthase large subunit: carB (FLK61_31445), carB (FLK61_32930); carbamoyl-phosphate synthase small subunit: FLK61_31440, FLK61_32935.
2. Carbamoyl phosphate <=> N-Carbamoyl-L-aspartate. Carbamoyl phosphate + L-Aspartate <=> Orthophosphate + N-Carbamoyl-L-aspartate (R01397, EC 2.1.3.2). Catalysed by aspartate carbamoyltransferase catalytic subunit: FLK61_32945.
3. N-Carbamoyl-L-aspartate <=> (S)-Dihydroorotate. (S)-Dihydroorotate + H2O <=> N-Carbamoyl-L-aspartate (R01993, EC 3.5.2.3). Catalysed by dihydroorotase: FLK61_32940.
4. (S)-Dihydroorotate <=> Orotate. (S)-Dihydroorotate + NAD+ <=> Orotate + H+ + NADH (R01869, EC 1.3.1.14). Catalysed by dihydroorotate dehydrogenase electron transfer subunit: FLK61_32925, FLK61_37555; dihydroorotate dehydrogenase (NAD+) catalytic subunit: FLK61_32920, FLK61_37550.
5. Orotate + 5-Phospho-alpha-D-ribose 1-diphosphate <=> Orotidine 5'-phosphate. Orotidine 5'-phosphate + Diphosphate <=> Orotate + 5-Phospho-alpha-D-ribose 1-diphosphate (R01870, EC 2.4.2.10). Catalysed by orotate phosphoribosyltransferase: pyrE (FLK61_32910).
6. Orotidine 5'-phosphate <=> UMP. Orotidine 5'-phosphate <=> UMP + CO2 (R00965, EC 4.1.1.23). Catalysed by orotidine-5'-phosphate decarboxylase: pyrF (FLK61_32915).

[Reaction sequence 56 (genes listed for only part of it)]
1. L-Leucine <=> 4-Methyl-2-oxopentanoate. L-Leucine + 2-Oxoglutarate <=> 4-Methyl-2-oxopentanoate + L-Glutamate (R01090, EC 2.6.1.42). Catalysed by branched-chain amino acid aminotransferase: ilvE, FLK61_31465.
2. 4-Methyl-2-oxopentanoate + Enzyme N6-(lipoyl)lysine => [Dihydrolipoyllysine-residue (2-methylpropanoyl)transferase] S-(3-methylbutanoyl)dihydrolipoyllysine. 4-Methyl-2-oxopentanoate + Thiamin diphosphate <=> 3-Methyl-1-hydroxybutyl-ThPP + CO2 (R07601, EC 1.2.4.4). Catalysed by 2-oxoisovalerate dehydrogenase E1 component subunit alpha: FLK61_30120; 2-oxoisovalerate dehydrogenase E1 component subunit beta: FLK61_30125. Then: 3-Methyl-1-hydroxybutyl-ThPP + Enzyme N6-(lipoyl)lysine <=> [Dihydrolipoyllysine-residue (2-methylpropanoyl)transferase] S-(3-methylbutanoyl)dihydrolipoyllysine + Thiamin diphosphate (R07602, EC 1.2.4.4). Catalysed by 2-oxoisovalerate dehydrogenase E1 component subunit alpha: FLK61_30120; 2-oxoisovalerate dehydrogenase E1 component subunit beta: FLK61_30125.
3. [Dihydrolipoyllysine-residue (2-methylpropanoyl)transferase] S-(3-methylbutanoyl)dihydrolipoyllysine <=> 3-Methylbutanoyl-CoA + Enzyme N6-(dihydrolipoyl)lysine. 3-Methylbutanoyl-CoA + Enzyme N6-(dihydrolipoyl)lysine <=> CoA + [Dihydrolipoyllysine-residue (2-methylpropanoyl)transferase] S-(3-methylbutanoyl)dihydrolipoyllysine (R04097, EC 2.3.1.168). Catalysed by 2-oxoisovalerate dehydrogenase E2 component (dihydrolipoyl transacylase): FLK61_30130.
4. Enzyme N6-(dihydrolipoyl)lysine <=> Enzyme N6-(lipoyl)lysine. Reaction R07618 (lpdA), as in step 6 of reaction sequence 2.
5. From the product of step 3: 3-Methylbutanoyl-CoA <=> 3-Methylcrotonyl-CoA. Reaction R04095. No gene is listed for this step.
6. 3-Methylcrotonyl-CoA <=> 3-Methylglutaconyl-CoA. Reaction R04138. No gene is listed for this step.
7. 3-Methylglutaconyl-CoA <=> (S)-3-Hydroxy-3-methylglutaryl-CoA. Reaction R02085. No gene is listed for this step.
8. (S)-3-Hydroxy-3-methylglutaryl-CoA <=> Acetoacetate. (S)-3-Hydroxy-3-methylglutaryl-CoA <=> Acetyl-CoA + Acetoacetate (R01360, EC 4.1.3.4). Catalysed by hydroxymethylglutaryl-CoA lyase: FLK61_28720.

[Reaction sequence 57 (genes listed for only part of it)]
1. Oxaloacetate + Propanoyl-CoA <=> 2-Methylcitrate. 2-Methylcitrate + CoA <=> Propanoyl-CoA + Oxaloacetate + H2O (R00931, EC 2.3.3.5). Catalysed by 2-methylcitrate synthase: citZ.
2. 2-Methylcitrate <=> 2-Methyl-trans-aconitate. Reaction R11263. No gene is listed for this step.
3. 2-Methyl-trans-aconitate <=> (Z)-But-2-ene-1,2,3-tricarboxylate. Reaction R11264. No gene is listed for this step.
4. (Z)-But-2-ene-1,2,3-tricarboxylate <=> (2S,3R)-3-Hydroxybutane-1,2,3-tricarboxylate. (2S,3R)-3-Hydroxybutane-1,2,3-tricarboxylate <=> (Z)-But-2-ene-1,2,3-tricarboxylate + H2O (R04425, EC 4.2.1.99). Catalysed by aconitate hydratase A / 2-methylisocitrate dehydratase: acnA.
5. (2S,3R)-3-Hydroxybutane-1,2,3-tricarboxylate <=> Succinate. Reaction R00409. No gene is listed for this step.
6. Succinate <=> Fumarate. Reaction R02164 (sdhA, sdhB, FLK61_35540), as in step 8 of reaction sequence 2.
7. Fumarate <=> (S)-Malate. Reaction R01082 (fumC), as in step 9 of reaction sequence 2.
8. (S)-Malate <=> Oxaloacetate. Reaction R00342 (mdh), as in step 10 of reaction sequence 2. Alternatively: Reaction R00361 (mqo), as in step 10 of reaction sequence 2.

[Reaction sequence 58 (genes listed for only part of it)]
1. Chorismate <=> 3-[(1-Carboxyvinyl)oxy]benzoate. Chorismate <=> 3-[(1-Carboxyvinyl)oxy]benzoate + H2O (R10666, EC 4.2.1.151). Catalysed by chorismate dehydratase: FLK61_30720.
2. 3-[(1-Carboxyvinyl)oxy]benzoate <=> 6-Amino-6-deoxyfutalosine. S-Adenosyl-L-methionine + 3-[(1-Carboxyvinyl)oxy]benzoate + H2O <=> 6-Amino-6-deoxyfutalosine + L-Methionine + HCO3- (R10667, EC 2.5.1.120). Catalysed by aminodeoxyfutalosine synthase: mqnE (FLK61_36675).
3. 6-Amino-6-deoxyfutalosine <=> Futalosine. Reaction R10695. No gene is listed for this step.
4. Futalosine <=> Dehypoxanthine futalosine. Futalosine + H2O <=> Dehypoxanthine futalosine + Hypoxanthine (R08587, EC 3.2.2.26). Catalysed by futalosine hydrolase: FLK61_25365.
5. Dehypoxanthine futalosine <=> Cyclic dehypoxanthine futalosine. Dehypoxanthine futalosine + S-Adenosyl-L-methionine <=> Cyclic dehypoxanthine futalosine + 5'-Deoxyadenosine + L-Methionine (R08588, EC 1.21.98.1). Catalysed by cyclic dehypoxanthinyl futalosine synthase: mqnC (FLK61_35740).
6. Cyclic dehypoxanthine futalosine <=> 1,4-Dihydroxy-6-naphthoate. Cyclic dehypoxanthine futalosine <=> 1,4-Dihydroxy-6-naphthoate + Glycerone (R08589, EC 4.1.99.29). Catalysed by 5,8-dihydroxy-2-naphthoate synthase: FLK61_25370.

[Reaction sequence 59 (genes listed for only part of it)]
1. D-Glucuronate <=> D-Fructuronate (R01482, EC 5.3.1.12). Catalysed by glucuronate isomerase: uxaC.
2. D-Fructuronate <=> D-Mannonate. Reaction R02454. No gene is listed for this step.
3. D-Mannonate <=> 2-Dehydro-3-deoxy-D-gluconate. D-Mannonate <=> 2-Dehydro-3-deoxy-D-gluconate + H2O (R05606, EC 4.2.1.8). Catalysed by mannonate dehydratase: FLK61_38410, uxuA (FLK61_40900).
4. 2-Dehydro-3-deoxy-D-gluconate <=> 2-Dehydro-3-deoxy-6-phospho-D-gluconate. Reaction R01541 (FLK61_23310, FLK61_38395), as in step 4 of reaction sequence 25.
5. 2-Dehydro-3-deoxy-6-phospho-D-gluconate <=> Pyruvate + D-Glyceraldehyde 3-phosphate. Reaction R05605 (FLK61_23305, FLK61_38400), as in step 5 of reaction sequence 25.

[Reaction sequence 60 (genes listed for only part of it)]
1. AMP <=> IMP. Reaction R00181. No gene is listed for this step.
2. IMP <=> Inosine. IMP + H2O <=> Inosine + Orthophosphate (R01126, EC 3.1.3.5). Catalysed by 2',3'-cyclic-nucleotide 2'-phosphodiesterase / 3'-nucleotidase / 5'-nucleotidase: FLK61_37895.
3. From the substrate of step 1: AMP <=> Adenosine. AMP + H2O <=> Adenosine + Orthophosphate (R00183, EC 3.1.3.5). Catalysed by 2',3'-cyclic-nucleotide 2'-phosphodiesterase / 3'-nucleotidase / 5'-nucleotidase: FLK61_37895.
4. Adenosine <=> Inosine. Adenosine + H2O <=> Inosine + Ammonia (R01560, EC 3.5.4.4). Catalysed by purine-nucleoside/S-methyl-5'-thioadenosine phosphorylase / adenosine deaminase: pgeF.
5. Inosine <=> Hypoxanthine. Inosine + Orthophosphate <=> Hypoxanthine + alpha-D-Ribose 1-phosphate (R01863, EC 2.4.2.1). Catalysed by purine-nucleoside phosphorylase: FLK61_30370, FLK61_30375; purine-nucleoside phosphorylase: deoD (FLK61_29235); purine-nucleoside/S-methyl-5'-thioadenosine phosphorylase / adenosine deaminase: pgeF.
6. Hypoxanthine <=> Xanthine. Reaction R01768 or R01769. No gene is listed for this step.
7. Xanthine <=> Urate. Reaction R02103 or R02107. No gene is listed for this step.

[Reaction sequence 61]
1. Chorismate <=> Prephenate (R01715, EC 5.4.99.5). Catalysed by chorismate mutase: FLK61_28920; 3-deoxy-7-phosphoheptulonate synthase / chorismate mutase: FLK61_36075.
2. Prephenate <=> Phenylpyruvate. Prephenate <=> Phenylpyruvate + H2O + CO2 (R01373, EC 4.2.1.51). Catalysed by prephenate dehydratase: pheA (FLK61_28925).
3. Phenylpyruvate <=> L-Phenylalanine. L-Phenylalanine + 2-Oxoglutarate <=> Phenylpyruvate + L-Glutamate (R00694, EC 2.6.1.1, 2.6.1.9). Catalysed by aspartate aminotransferase: FLK61_30910; histidinol-phosphate aminotransferase: FLK61_30775.

[Reaction sequence 62]
1. Chorismate <=> Prephenate. Reaction R01715 (FLK61_28920, FLK61_36075), as in step 1 of reaction sequence 61.
2. Prephenate <=> 3-(4-Hydroxyphenyl)pyruvate. Prephenate + NAD+ <=> 3-(4-Hydroxyphenyl)pyruvate + CO2 + NADH + H+ (R01728, EC 1.3.1.12). Catalysed by prephenate dehydrogenase: FLK61_30780.
3. 3-(4-Hydroxyphenyl)pyruvate <=> L-Tyrosine. L-Tyrosine + 2-Oxoglutarate <=> 3-(4-Hydroxyphenyl)pyruvate + L-Glutamate (R00734, EC 2.6.1.1, 2.6.1.9). Catalysed by aspartate aminotransferase: FLK61_30910; histidinol-phosphate aminotransferase: FLK61_30775.

[Reaction sequence 63 (genes listed for only part of it)]
1. Pyruvate <=> (R)-2-Methylmalate. Reaction R07399. No gene is listed for this step.
2. (R)-2-Methylmalate <=> 2-Methylmaleate. (R)-2-Methylmalate <=> 2-Methylmaleate + H2O (R03896, EC 4.2.1.35). Catalysed by 3-isopropylmalate/(R)-2-methylmalate dehydratase large subunit: leuC; 3-isopropylmalate/(R)-2-methylmalate dehydratase small subunit: leuD.
3. 2-Methylmaleate <=> D-erythro-3-Methylmalate. 2-Methylmaleate + H2O <=> D-erythro-3-Methylmalate (R03898, EC 4.2.1.35). Catalysed by 3-isopropylmalate/(R)-2-methylmalate dehydratase large subunit: leuC; 3-isopropylmalate/(R)-2-methylmalate dehydratase small subunit: leuD.
4. D-erythro-3-Methylmalate <=> 2-Oxobutanoate. 2-Oxobutanoate + CO2 + NADH + H+ <=> D-erythro-3-Methylmalate + NAD+ (R00994, EC 1.1.1.85). Catalysed by 3-isopropylmalate dehydrogenase: leuB.

[Reaction sequence 64]
1. Starch <=> D-Glucose 1-phosphate. Starch + Orthophosphate <=> Amylose + D-Glucose 1-phosphate (R02111, EC 2.4.1.1). Catalysed by glycogen phosphorylase: FLK61_36205; pullulanase: pulA (FLK61_36180).
2. D-Glucose 1-phosphate <=> D-Glucose 6-phosphate (R08639, EC 5.4.2.2). Catalysed by phosphoglucomutase: FLK61_28460.

[Reaction sequence 65 (genes listed for only part of it)]
1. GMP <=> Guanosine. GMP + H2O <=> Guanosine + Orthophosphate (R01227, EC 3.1.3.5). Catalysed by 2',3'-cyclic-nucleotide 2'-phosphodiesterase / 3'-nucleotidase / 5'-nucleotidase: FLK61_37895.
2. Guanosine <=> Guanine. Guanosine + Orthophosphate <=> Guanine + alpha-D-Ribose 1-phosphate (R02147, EC 2.4.2.1). Catalysed by purine-nucleoside phosphorylase: FLK61_30370, FLK61_30375; purine-nucleoside phosphorylase: deoD; purine-nucleoside/S-methyl-5'-thioadenosine phosphorylase / adenosine deaminase: pgeF.
3. Guanine <=> Xanthine. Reaction R01676. No gene is listed for this step.
4. Xanthine <=> Urate. Reaction R02103 or R02107. No gene is listed for this step.

[Reaction sequence 66 (genes listed for only part of it)]
1. D-Glucose 1-phosphate <=> CDP-glucose. CTP + D-Glucose 1-phosphate <=> Diphosphate + CDP-glucose (R00956, EC 2.7.7.33). Catalysed by glucose-1-phosphate cytidylyltransferase: rfbF (FLK61_26780).
2. CDP-glucose <=> CDP-4-dehydro-6-deoxy-D-glucose. CDP-glucose <=> CDP-4-dehydro-6-deoxy-D-glucose + H2O (R02426, EC 4.2.1.45). Catalysed by CDP-glucose 4,6-dehydratase: rfbG (FLK61_26775).
3. CDP-4-dehydro-6-deoxy-D-glucose <=> CDP-4-dehydro-3,6-dideoxy-D-glucose. Reaction R03391 or R03392. No gene is listed for this step.
4. CDP-4-dehydro-3,6-dideoxy-D-glucose <=> CDP-abequose. Reaction R08711. No gene is listed for this step.

[Further reactions]
* Propanoyl-CoA <=> (S)-Methylmalonyl-CoA. ATP + Propanoyl-CoA + HCO3- <=> ADP + Orthophosphate + (S)-Methylmalonyl-CoA (R01859, EC 6.4.1.3). Catalysed by propionyl-CoA carboxylase beta subunit: FLK61_30175.
* (R)-Methylmalonyl-CoA <=> Succinyl-CoA (R00833, EC 5.4.99.2). Catalysed by methylmalonyl-CoA mutase, N-terminal domain: FLK61_30165; methylmalonyl-CoA mutase, C-terminal domain: mce (FLK61_30170).
* trans,trans-Farnesyl diphosphate <=> Presqualene diphosphate. 2 trans,trans-Farnesyl diphosphate <=> Diphosphate + Presqualene diphosphate (R00702, EC 2.5.1.21, 2.5.1.96). Catalysed by farnesyl-diphosphate farnesyltransferase: FLK61_26830; 4,4'-diapophytoene synthase: FLK61_30285.
* Presqualene diphosphate <=> Squalene. Presqualene diphosphate + NADPH + H+ <=> Diphosphate + Squalene + NADP+ (R02872, EC 2.5.1.21). Catalysed by farnesyl-diphosphate farnesyltransferase: FLK61_26830.
* Catechol <=> 2-Hydroxymuconate semialdehyde. Catechol + Oxygen <=> 2-Hydroxymuconate semialdehyde (R00816, EC 1.13.11.2). Catalysed by catechol 2,3-dioxygenase: FLK61_25400.
* 2-Hydroxymuconate <=> gamma-Oxalocrotonate (R03966, EC 5.3.2.6). Catalysed by 4-oxalocrotonate tautomerase: FLK61_40105.
* 4-Methylcatechol <=> 2-Hydroxy-5-methyl-cis,cis-muconic semialdehyde. 4-Methylcatechol + Oxygen <=> 2-Hydroxy-5-methyl-cis,cis-muconic semialdehyde (R05295, EC 1.13.11.2). Catalysed by catechol 2,3-dioxygenase: FLK61_25400.
* 2-Hydroxy-5-methyl-cis,cis-muconate <=> 2-Oxo-5-methyl-cis-muconate (R05389, EC 5.3.2.6). Catalysed by 4-oxalocrotonate tautomerase: FLK61_40105.
* 3-Oxo-OPC8-CoA <=> OPC6-CoA. OPC6-CoA + Acetyl-CoA <=> CoA + 3-Oxo-OPC8-CoA (R07891, EC 2.3.1.16). Catalysed by acetyl-CoA acyltransferase: FLK61_36885.
* 3-Oxo-OPC6-CoA <=> OPC4-CoA. OPC4-CoA + Acetyl-CoA <=> CoA + 3-Oxo-OPC6-CoA (R07895, EC 2.3.1.16). Catalysed by acetyl-CoA acyltransferase: FLK61_36885.
* 3-Oxo-OPC4-CoA <=> (+)-7-Isojasmonic acid CoA. (+)-7-Isojasmonic acid CoA + Acetyl-CoA <=> CoA + 3-Oxo-OPC4-CoA (R07899, EC 2.3.1.16). Catalysed by acetyl-CoA acyltransferase: FLK61_36885.
* 2-Oxoglutarate <=> L-Glutamate. L-Glutamate + NADP+ + H2O <=> 2-Oxoglutarate + Ammonia + NADPH + H+ (R00248, EC 1.4.1.13, 1.4.1.3). Catalysed by glutamate dehydrogenase (NAD(P)+): FLK61_25255; glutamate synthase (NADPH) large chain: gltB (FLK61_40740); glutamate synthase (NADPH) small chain: FLK61_40735.
* 15-cis-Phytoene <=> all-trans-Phytofluene. 15-cis-Phytoene + Acceptor <=> all-trans-Phytofluene + Reduced acceptor (R09692, EC 1.3.99.28, 1.3.99.29, 1.3.99.31). Catalysed by phytoene desaturase: crtI (FLK61_30275), crtI (FLK61_30280), crtI (FLK61_30290).
* all-trans-Phytofluene <=> all-trans-zeta-Carotene. all-trans-Phytofluene + Acceptor <=> all-trans-zeta-Carotene + Reduced acceptor (R04787, EC 1.3.99.28, 1.3.99.29, 1.3.99.31). Catalysed by phytoene desaturase: crtI.
* all-trans-zeta-Carotene <=> all-trans-Neurosporene. all-trans-zeta-Carotene + Reduced acceptor + Oxygen <=> all-trans-Neurosporene + 2 H2O + Acceptor (R04798, EC 1.3.99.26, 1.3.99.28, 1.3.99.31). Catalysed by phytoene desaturase: crtI.
* all-trans-Neurosporene <=> Lycopene. all-trans-Neurosporene + Reduced acceptor + Oxygen <=> Lycopene + Acceptor + 2 H2O (R04800, EC 1.3.99.26, 1.3.99.31). Catalysed by phytoene desaturase: crtI.
* trans-Anhydromevalonate 5-phosphate <=> Isopentenyl phosphate. trans-Anhydromevalonate 5-phosphate <=> Isopentenyl phosphate + CO2 (R12895, EC 4.1.1.126). Catalysed by flavin prenyltransferase: FLK61_25250.
* 5-Oxopentanoate <=> Glutarate. 5-Oxopentanoate + NAD+ + H2O <=> Glutarate + NADH + H+ (R02401, EC 1.2.1.20). Catalysed by succinate-semialdehyde dehydrogenase / glutarate-semialdehyde dehydrogenase: FLK61_40875.
* Hydroxypyruvate <=> D-Glycerate. D-Glycerate + NAD+ <=> Hydroxypyruvate + NADH + H+ (R01388, EC 1.1.1.26). Catalysed by glyoxylate reductase: FLK61_36705.
* D-Glycerate <=> 2-Phospho-D-glycerate. D-Glycerate + ATP <=> 2-Phospho-D-glycerate + ADP (R08572, EC 2.7.1.165). Catalysed by glycerate 2-kinase: FLK61_27875.
* 2-Phosphoglycolate <=> Glycolate. 2-Phosphoglycolate + H2O <=> Glycolate + Orthophosphate (R01334, EC 3.1.3.18). Catalysed by phosphoglycolate phosphatase: FLK61_29925.
* Uridine <=> alpha-D-Ribose 1-phosphate. Uridine + Orthophosphate <=> Uracil + alpha-D-Ribose 1-phosphate (R01876, EC 2.4.2.2). Catalysed by pyrimidine-nucleoside phosphorylase: FLK61_30380.
* Demethylmenaquinol <=> Menaquinol. Demethylmenaquinol + S-Adenosyl-L-methionine <=> Menaquinol + S-Adenosyl-L-homocysteine (R09736, EC 2.1.1.163). Catalysed by demethylmenaquinone methyltransferase / 2-methoxy-6-polyprenyl-1,4-benzoquinol methylase: FLK61_30710.
* 4-Hydroxybenzoate + all-trans-Polyprenyl diphosphate <=> 4-Hydroxy-3-polyprenylbenzoate. all-trans-Polyprenyl diphosphate + 4-Hydroxybenzoate <=> 4-Hydroxy-3-polyprenylbenzoate + Diphosphate (R05000, EC 2.5.1.39). Catalysed by 4-hydroxybenzoate polyprenyltransferase: FLK61_30715.
* 4-Hydroxy-3-polyprenylbenzoate <=> 2-Polyprenylphenol. 2-Polyprenylphenol + CO2 <=> 4-Hydroxy-3-polyprenylbenzoate (R04985, EC 4.1.1.98). Catalysed by 4-hydroxy-3-polyprenylbenzoate decarboxylase: FLK61_40845; flavin prenyltransferase: FLK61_25250.
* 2-Methoxy-6-all-trans-polyprenyl-1,4-benzoquinol <=> 5-Methoxy-2-methyl-3-(all-trans-polyprenyl)benzene-1,4-diol. S-Adenosyl-L-methionine + 2-Methoxy-6-all-trans-polyprenyl-1,4-benzoquinol <=> S-Adenosyl-L-homocysteine + 5-Methoxy-2-methyl-3-(all-trans-polyprenyl)benzene-1,4-diol (R09737, EC 2.1.1.201). Catalysed by demethylmenaquinone methyltransferase / 2-methoxy-6-polyprenyl-1,4-benzoquinol methylase: FLK61_30710.
* UDP-glucose <=> UDP-glucuronate. UDP-glucose + H2O + 2 NAD+ <=> UDP-glucuronate + 2 NADH + 2 H+ (R00286, EC 1.1.1.22). Catalysed by UDPglucose 6-dehydrogenase: FLK61_38975.
* beta-D-Glucuronoside <=> D-Glucuronate. H2O + beta-D-Glucuronoside <=> D-Glucuronate + Alcohol (R01478, EC 3.2.1.31). Catalysed by beta-glucuronidase: uidA (FLK61_38420).
* Xylitol <=> D-Xylulose. Xylitol + NAD+ <=> D-Xylulose + NADH + H+ (R01896, EC 1.1.1.14). Catalysed by L-iditol 2-dehydrogenase: FLK61_23495.
* D-Xylulose <=> D-Xylulose 5-phosphate. ATP + D-Xylulose <=> ADP + D-Xylulose 5-phosphate (R01639, EC 2.7.1.17). Catalysed by xylulokinase: xylB (FLK61_40880).
* N-Succinyl-2-L-amino-6-oxoheptanedioate <=> N-Succinyl-LL-2,6-diaminoheptanedioate. N-Succinyl-LL-2,6-diaminoheptanedioate + 2-Oxoglutarate <=> N-Succinyl-2-L-amino-6-oxoheptanedioate + L-Glutamate (R04475, EC 2.6.1.17). Catalysed by acetylornithine/N-succinyldiaminopimelate aminotransferase: FLK61_31435.
* Cob(II)yrinate a,c diamide <=> Adenosyl cobyrinate a,c diamide. 2 ATP + 2 Cob(II)yrinate a,c diamide + [Reduced NADPH---hemoprotein reductase] <=> 2 Triphosphate + 2 Adenosyl cobyrinate a,c diamide + [Oxidized NADPH---hemoprotein reductase] (R12184, EC 2.5.1.17). Catalysed by cob(I)alamin adenosyltransferase: FLK61_30530.
* (GlcA)2 (GlcNAc)1 (S)1 <=> (GlcA)1 (GlcNAc)1 (S)1. G13040 + H2O <=> G09660 + D-Glucuronate (R07818, EC 3.2.1.31). Catalysed by beta-glucuronidase: uidA.
* 2-(1,2-Epoxy-1,2-dihydrophenyl)acetyl-CoA <=> 2-Oxepin-2(3H)-ylideneacetyl-CoA (R09837, EC 5.3.3.18). Catalysed by 2-(1,2-epoxy-1,2-dihydrophenyl)acetyl-CoA isomerase: FLK61_40265.
* 3-Oxo-5,6-dehydrosuberyl-CoA <=> 5-Carboxy-2-pentenoyl-CoA. 3-Oxo-5,6-dehydrosuberyl-CoA + CoA <=> 5-Carboxy-2-pentenoyl-CoA + Acetyl-CoA (R09839, EC 2.3.1.223). Catalysed by 2-(1,2-epoxy-1,2-dihydrophenyl)acetyl-CoA isomerase: FLK61_40265.
* (3S)-3-Hydroxyadipyl-CoA <=> 3-Oxoadipyl-CoA. (3S)-3-Hydroxyadipyl-CoA + NAD+ <=> 3-Oxoadipyl-CoA + NADH + H+ (R06941, EC 1.1.1.157). Catalysed by 3-hydroxybutyryl-CoA dehydrogenase: FLK61_39995.
* 3-Oxoadipyl-CoA <=> Succinyl-CoA. Succinyl-CoA + Acetyl-CoA <=> CoA + 3-Oxoadipyl-CoA (R00829, EC 2.3.1.16). Catalysed by acetyl-CoA acyltransferase: FLK61_36885.
* Nicotinate D-ribonucleotide <=> Deamino-NAD+. ATP + Nicotinate D-ribonucleotide <=> Diphosphate + Deamino-NAD+ (R03005, EC 2.7.7.18). Catalysed by nicotinate-nucleotide adenylyltransferase: nadD (FLK61_29315).
* Deamino-NAD+ <=> NAD+. ATP + Deamino-NAD+ + Ammonia <=> AMP + Diphosphate + NAD+ (R00189, EC 6.3.1.5). Catalysed by NAD+ synthase: nadE (FLK61_31985).
* D-Fructose 6-phosphate <=> D-Mannose 6-phosphate. D-Mannose 6-phosphate <=> D-Fructose 6-phosphate (R00772, EC 5.3.1.8). Catalysed by mannose-6-phosphate isomerase: manA (FLK61_37310).
* L-Galactose <=> L-Galactono-1,4-lactone. L-Galactose + NAD+ <=> L-Galactono-1,4-lactone + NADH + H+ (R07675, EC 1.1.1.122). Catalysed by D-threo-aldose 1-dehydrogenase: FLK61_26680.
* Oxaloacetate <=> L-Aspartate. L-Aspartate + 2-Oxoglutarate <=> Oxaloacetate + L-Glutamate (R00355, EC 2.6.1.1). Catalysed by aspartate aminotransferase: FLK61_30910.
* Anthraniloyl-CoA <=> 2-Methylquinolin-4-ol. Anthraniloyl-CoA + 2 Malonyl-CoA <=> 2-Methylquinolin-4-ol + 3 CO2 + 3 CoA (R12049, EC 2.3.1.-). Catalysed by acyl carrier protein: acpP (FLK61_32750).
* Indoleglycerol phosphate <=> Indole. Indoleglycerol phosphate <=> Indole + D-Glyceraldehyde 3-phosphate (R02340, EC 4.2.1.20). Catalysed by tryptophan synthase alpha chain: FLK61_30770; tryptophan synthase beta chain: trpB (FLK61_30765).
* Acetate <=> Acetyl-CoA. ATP + Acetate + CoA <=> AMP + Diphosphate + Acetyl-CoA (R00235, EC 6.2.1.1). Catalysed by acetyl-CoA synthetase: acsA (FLK61_31100), acsA (FLK61_36920).
* 2-Oxo-3-hydroxy-4-phosphobutanoate <=> O-Phospho-4-hydroxy-L-threonine. O-Phospho-4-hydroxy-L-threonine + 2-Oxoglutarate <=> 2-Oxo-3-hydroxy-4-phosphobutanoate + L-Glutamate (R05085, EC 2.6.1.52). Catalysed by phosphoserine aminotransferase: serC.
* D-Glyceraldehyde 3-phosphate <=> 3-Phospho-D-glycerate. D-Glyceraldehyde 3-phosphate + NADP+ + H2O <=> 3-Phospho-D-glycerate + NADPH + H+ (R01058, EC 1.2.1.9). Catalysed by glyceraldehyde-3-phosphate dehydrogenase (NADP+): FLK61_36550.
* Thiamin monophosphate <=> Thiamine. Thiamin monophosphate + H2O <=> Thiamine + Orthophosphate (R02135, EC 3.1.3.100). Catalysed by ribosome biogenesis GTPase / thiamine phosphate phosphatase: rsgA (FLK61_32830), rsgA (FLK61_41145).
* Thiamine <=> Thiamin diphosphate. ATP + Thiamine <=> AMP + Thiamin diphosphate (R00619, EC 2.7.6.2). Catalysed by thiamine pyrophosphokinase: FLK61_32815.
* UDP-N-acetyl-alpha-D-glucosamine <=> UDP-2-acetamido-4-dehydro-2,6-dideoxyglucose. UDP-N-acetyl-alpha-D-glucosamine <=> UDP-2-acetamido-4-dehydro-2,6-dideoxyglucose + H2O (R10266, EC 4.2.1.135). Catalysed by UDP-N-acetylglucosamine 4,6-dehydratase: FLK61_39030.
* 2-trans,6-trans-Farnesal <=> Farnesoic acid. 2-trans,6-trans-Farnesal + NAD+ + H2O <=> Farnesoic acid + NADH + H+ (R08146, EC 1.2.1.3). Catalysed by aldehyde dehydrogenase (NAD+): FLK61_27820.
* 3-Ureidopropionate <=> beta-Alanine. 3-Ureidopropionate + H2O <=> beta-Alanine + CO2 + Ammonia (R00905, EC 3.5.1.6). Catalysed by beta-ureidopropionase / N-carbamoyl-L-amino-acid hydrolase: FLK61_26610, FLK61_37560, FLK61_38045.
* (R)-3-Ureidoisobutyrate <=> (R)-3-Amino-2-methylpropanoate. (R)-3-Ureidoisobutyrate + H2O <=> (R)-3-Amino-2-methylpropanoate + CO2 + Ammonia (R04666, EC 3.5.1.6). Catalysed by beta-ureidopropionase / N-carbamoyl-L-amino-acid hydrolase: FLK61_26610, FLK61_37560, FLK61_38045.
* (S)-Allantoin <=> Allantoate. (S)-Allantoin + H2O <=> Allantoate (R02425, EC 3.5.2.5). Catalysed by allantoinase: allB (FLK61_37545).
* L-Threonine <=> 2-Oxobutanoate. L-Threonine <=> 2-Oxobutanoate + Ammonia (R00996, EC 4.3.1.19). Catalysed by threonine dehydratase: ilvA (FLK61_31675).
* 7,8-Dihydroneopterin 3'-triphosphate <=> 6-Pyruvoyltetrahydropterin. 7,8-Dihydroneopterin 3'-triphosphate <=> 6-Pyruvoyltetrahydropterin + Triphosphate (R04286, EC 4.2.3.12). Catalysed by 6-pyruvoyltetrahydropterin/6-carboxytetrahydropterin synthase: queD.
* Ammonia <=> L-Glutamine. ATP + L-Glutamate + Ammonia <=> ADP + Orthophosphate + L-Glutamine (R00253, EC 6.3.1.2). Catalysed by glutamine synthetase: glnA (FLK61_32130).
* Chorismate <=> Anthranilate. Chorismate + Ammonia <=> Anthranilate + Pyruvate + H2O (R00985, EC 4.1.3.27). Catalysed by anthranilate synthase component I: FLK61_30750.
* Chorismate <=> Anthranilate. Chorismate + L-Glutamine <=> Anthranilate + Pyruvate + L-Glutamate (R00986, EC 4.1.3.27). Catalysed by anthranilate synthase component I: FLK61_30750.
* Anthranilate <=> N-(5-Phospho-D-ribosyl)anthranilate. N-(5-Phospho-D-ribosyl)anthranilate + Diphosphate <=> Anthranilate + 5-Phospho-alpha-D-ribose 1-diphosphate (R01073, EC 2.4.2.18). Catalysed by anthranilate phosphoribosyltransferase: trpD (FLK61_30755).
* 1-(2-Carboxyphenylamino)-1-deoxy-D-ribulose 5-phosphate <=> Indoleglycerol phosphate. 1-(2-Carboxyphenylamino)-1-deoxy-D-ribulose 5-phosphate <=> Indoleglycerol phosphate + CO2 + H2O (R03508, EC 4.1.1.48). Catalysed by indole-3-glycerol phosphate synthase: trpC (FLK61_30760).
* Indoleglycerol phosphate <=> L-Tryptophan. L-Serine + Indoleglycerol phosphate <=> L-Tryptophan + D-Glyceraldehyde 3-phosphate + H2O (R02722, EC 4.2.1.20). Catalysed by tryptophan synthase alpha chain: FLK61_30770; tryptophan synthase beta chain: trpB.
* (2R)-3-Sulfolactate <=> 3-Sulfopyruvate. (2R)-3-Sulfolactate + NAD+ <=> 3-Sulfopyruvate + NADH + H+ (R07136, EC 1.1.1.37). Catalysed by malate dehydrogenase: mdh.
* L-Arginine <=> L-Ornithine + Urea. L-Arginine + H2O <=> L-Ornithine + Urea (R00551, EC 3.5.3.1). Catalysed by arginase: rocF (FLK61_25775).
* Propanoyl-CoA <=> Propenoyl-CoA. Electron-transferring flavoprotein + Propanoyl-CoA <=> Reduced electron-transferring flavoprotein + Propenoyl-CoA (R04432, EC 1.3.8.1). Catalysed by butyryl-CoA dehydrogenase: FLK61_39985.
* Ascorbate <=> L-Ascorbate 6-phosphate. Protein N(pi)-phospho-L-histidine + Ascorbate <=> Protein histidine + L-Ascorbate 6-phosphate (R07671, EC 2.7.1.194). Catalysed by ascorbate PTS system EIIA or EIIAB component: FLK61_38790, FLK61_39360; ascorbate PTS system EIIB component: FLK61_23670, FLK61_39355; ascorbate PTS system EIIC component: FLK61_23665, FLK61_39350.
* L-Ribulose 5-phosphate <=> D-Xylulose 5-phosphate (R05850, EC 5.1.3.4). Catalysed by L-ribulose-5-phosphate 4-epimerase: FLK61_40190.
* L-Serine <=> Pyruvate. L-Serine <=> Pyruvate + Ammonia (R00220, EC 4.3.1.17, 4.3.1.19). Catalysed by L-serine dehydratase: sdaAA (FLK61_32780), sdaAB (FLK61_32785); threonine dehydratase: ilvA.
* 3-Aminopropanal <=> beta-Alanine. 3-Aminopropanal + NAD+ + H2O <=> beta-Alanine + NADH + H+ (R00904, EC 1.2.1.3). Catalysed by aldehyde dehydrogenase (NAD+): FLK61_27820.

The pathway described above: Metabolic pathways - Paenalkalicoccus suaedae
KEGG pathway psua01100
